One subsystem of AGORA2 Escherichia coli O104 H4 str GOS2, a genome-scale metabolic model of Escherichia coli O104 H4 str GOS2, version 2.01: 13 reactions and 7 genes.

1. N-Acetyl-D-galactosaminyl-(N-acetylneuraminyl)-D-galactosyl-D-glucosylceramide Hydrolase
   N-Acetyl-D-galactosaminyl-1,4-beta-N-acetylneuraminyl-2,3-alpha-D- galactosyl-1,4-beta-D-glucosylceramide + Water <=> N-acetylneuraminate + GA2  (cytosol)
   Genes: WP_000871517.1

2. (N-Acetylneuraminyl)-D-galactosyl-D-glucosylceramide hydrolase
   beta-D-Galactosyl-1,4-beta-D-glucosylceramide + N-acetylneuraminate <=> alpha-N-acetylneuraminosyl-(2->3)-beta-D-galactosyl-(1->4)-beta-D-glucosylceramide(1-) + Water  (cytosol)
   Genes: WP_000871517.1

3. beta-D-Galactosyl-1,4-beta-D-glucosylceramide galactohydrolase
   beta-D-Galactosyl-1,4-beta-D-glucosylceramide + Water <=> D-Galactose + D-glucosyl-N-acylsphingosine  (cytosol)
   Genes: IQC_RS0104970

4. beta-D-Galactosyl-1,4-beta-D-glucosylceramide galactohydrolase
   beta-D-Galactosyl-1,4-beta-D-glucosylceramide + Water <=> beta D-Galactose + D-glucosyl-N-acylsphingosine  (cytosol)
   Genes: IQC_RS0104970

5. Phosphatidate Phosphatase, EC 3.1.3.4
   ceramide 1-phosphate(2-) + Water => N-acylsphingosine + hydrogenphosphate  (cytosol)
   Genes: WP_001299673.1

6. Sphingomyelin Synthase (Homo Sapiens)
   N-acylsphingosine + Phosphatidylcholine => diglyceride + sphingomyelin betaine  (cytosol)
   Genes: WP_000461657.1

7. Sphingomyelin Phosphodiesterase, EC 3.1.4.12
   Water + sphingomyelin betaine => choline phosphate(1-) + N-acylsphingosine + proton  (cytosol)
   Genes: IQC_RS0121360

8. S-Adenosyl-L-Methionine:Phosphodimethylethanolamine N-Methyltransferase, EC 2.1.1.103
   Phosphodimethylethanolamine + S-Adenosyl-L-methionine <=> S-Adenosyl-L-homocysteine + choline phosphate(1-)  (cytosol)
   Genes: WP_000139040.1

9. S-Adenosyl-L-Methionine:Methylethanolamine Phosphate N-Methyltransferase, EC 2.1.1.103
   N-methylethanolaminium phosphate(1-) + S-Adenosyl-L-methionine <=> Phosphodimethylethanolamine + S-Adenosyl-L-homocysteine + 2 proton  (cytosol)
   Genes: WP_000139040.1

10. Phosphatidate Phosphatase, EC 3.1.3.4
   Water + sphingosine 1-phosphate(1-) => hydrogenphosphate + sphingosine(1+)  (cytosol)
   Genes: WP_001299673.1

11. Sialidase, Cytosol (Neu2)
   N-acetylneuraminosyl-D-galactosyl-N-acetyl-D-galactosaminyl-(N-acetylneuraminosyl)-D-galactosyl-D-glucosylceramide dianion + Water => N-acetylneuraminate + ganglioside GM1  (cytosol)
   Genes: WP_000871517.1

12. Serine C-Palmitoyltransferase, EC 2.3.1.50
   proton + Palmitoyl-CoA (n-C16:0CoA) + L-serine => (2S)-1-hydroxy-3-oxooctadecan-2-aminium + Carbon dioxide + Coenzyme A  (cytosol)
   Genes: WP_000184831.1

13. 3-Sn-Phosphatidate Phosphohydrolase Sphingolipid Metabolism, EC 3.1.3.4
   Water + (2S,3R)-2-azaniumyl-3-hydroxyoctadecyl phosphate => hydrogenphosphate + sphinganine(1+)  (cytosol)
   Genes: WP_001299673.1

Subsystem: Sphingolipid metabolism